Naphthalene degradation - Lacticaseibacillus paracasei Zhang
KEGG pathway lcz00626
Organism: Lacticaseibacillus paracasei Zhang (Prokaryotes > Bacteria > Bacilli > Lacticaseibacillus)
Projected from a reference pathway through KEGG orthologs, so not all of it need apply to this organism.
Class: Metabolism > Xenobiotics biodegradation and metabolism

[Reactions]
- 1-Hydroxymethylnaphthalene => 1-Naphthaldehyde. 1-Hydroxymethylnaphthalene + NAD+ <=> 1-Naphthaldehyde + NADH + H+ (R06917, EC 1.1.1.1). Catalysed by acetaldehyde dehydrogenase / alcohol dehydrogenase: LCAZH_0718.
- (2-Naphthyl)methanol => 2-Naphthaldehyde. (2-Naphthyl)methanol + NAD+ <=> 2-Naphthaldehyde + NADH + H+ (R06927, EC 1.1.1.1). Catalysed by acetaldehyde dehydrogenase / alcohol dehydrogenase: LCAZH_0718.
